Vitamin B6 metabolism in Lactobacillus taiwanensis
Subsystem of Lactobacillus taiwanensis strain 111u (Tjmoutinho/Lactobacillus), a genome-scale metabolic model of Lactobacillus taiwanensis. It holds 5 reactions and 3 genes.
The model file names no subsystems; reactions are grouped by the subsystem or pathway that their identifiers have in BiGG, VMH, KEGG or MetaCyc, so a group may be only a fragment of its pathway.

reaction | equation | compartment | EC | gene rule | PMID
D-erythrose 4-phosphate:NAD+ oxidoreductase | H2O + NAD + D-Erythrose4-phosphate -> NADH + 2 H+ + 4-Phosphoerythronate | cytosol | 1.2.1.72 | 508451_._15_._peg_._1604 | -
ATP:pyridoxal 5'-phosphotransferase | ATP + Pyridoxal <-> ADP + Pyridoxal phosphate + H+ | cytosol | 2.7.1.35 | 508451_._15_._peg_._678 or 508451_._15_._peg_._760 | -
ATP:pyridoxine 5'-phosphotransferase | ATP + Pyridoxol <-> ADP + H+ + Pyridoxine phosphate | cytosol | 2.7.1.-, 2.7.1.35 | 508451_._15_._peg_._678 or 508451_._15_._peg_._760 | -
ATP:pyridoxal 5'-phosphotransferase | ATP + PM <-> ADP + H+ + Pyridoxamine phosphate | cytosol | 2.7.1.35 | 508451_._15_._peg_._678 or 508451_._15_._peg_._760 | -
Pyridoxal 5-phosphate synthase | L-Glutamine + Glyceraldehyde3-phosphate + D-Ribulose5-phosphate -> 3 H2O + Phosphate + Pyridoxal phosphate + L-Glutamate + H+ | cytosol | - | - | -